Metabolic pathways - Bacillus glycinifermentans (part 6 of 8)
KEGG pathway bgy01100
Organism: Bacillus glycinifermentans (Prokaryotes > Bacteria > Bacilli > Bacillus)
Derived from the reference map by orthology, which does not show that the pathway is active here.

## Further reactions
* (S)-3-Hydroxyisobutyrate <=> (S)-Methylmalonate semialdehyde. (S)-3-Hydroxyisobutyrate + NAD+ <=> (S)-Methylmalonate semialdehyde + NADH + H+ (R05066, EC 1.1.1.31). Catalysed by 3-hydroxyisobutyrate dehydrogenase: ykwC (BGLY_1599), BGLY_2348.
* (S)-Methylmalonate semialdehyde <=> Propanoyl-CoA. (S)-Methylmalonate semialdehyde + CoA + NAD+ <=> Propanoyl-CoA + CO2 + NADH + H+ (R00935, EC 1.2.1.27). Catalysed by malonate-semialdehyde dehydrogenase (acetylating) / methylmalonate-semialdehyde dehydrogenase: iolA1, iolA2.
* (S)-Methylmalonate semialdehyde <=> Methylmalonate. (S)-Methylmalonate semialdehyde + NAD+ + H2O <=> Methylmalonate + NADH + H+ (R03869, EC 1.2.1.3). Catalysed by aldehyde dehydrogenase (NAD+): dhaS.
* (S)-Methylmalonate semialdehyde <=> L-3-Aminoisobutanoate. L-3-Aminoisobutanoate + 2-Oxoglutarate <=> (S)-Methylmalonate semialdehyde + L-Glutamate (R04188, EC 2.6.1.22). Catalysed by 4-aminobutyrate aminotransferase / (S)-3-amino-2-methylpropionate transaminase / 5-aminovalerate transaminase: gabT.
* 2-Methylpropanoyl-CoA <=> [Dihydrolipoyllysine-residue (2-methylpropanoyl)transferase] S-(2-methylpropanoyl)dihydrolipoyllysine. 2-Methylpropanoyl-CoA + Enzyme N6-(dihydrolipoyl)lysine <=> CoA + [Dihydrolipoyllysine-residue (2-methylpropanoyl)transferase] S-(2-methylpropanoyl)dihydrolipoyllysine (R02662, EC 2.3.1.168). Catalysed by 2-oxoisovalerate dehydrogenase E2 component (dihydrolipoyl transacylase): bkdB.
* D-Phenylalanine <=> Phenylpyruvate. D-Phenylalanine + 2-Oxoglutarate <=> Phenylpyruvate + D-Glutamate (R01582, EC 2.6.1.21). Catalysed by D-alanine transaminase: BGLY_1071.
* L-Phenylalanine <=> Phenylpyruvate. L-Phenylalanine + H2O + Oxygen <=> Phenylpyruvate + Ammonia + Hydrogen peroxide (R00689, EC 1.4.3.2). Catalysed by L-amino-acid oxidase: yobN.
* 2-Phenylacetamide <=> Phenylacetic acid. 2-Phenylacetamide + H2O <=> Phenylacetic acid + Ammonia (R02540, EC 3.5.1.4). Catalysed by amidase: BGLY_0332, BGLY_3957.
* 4-Hydroxyphenylacetate <=> 3,4-Dihydroxyphenylacetate. 4-Hydroxyphenylacetate + Oxygen + NADH + H+ <=> 3,4-Dihydroxyphenylacetate + NAD+ + H2O (R02698, EC 1.14.14.9). Catalysed by 4-hydroxyphenylacetate 3-monooxygenase: BGLY_3123.
* Mandelonitrile <=> Prunasin. Prunasin + H2O <=> Mandelonitrile + D-Glucose (R02558, EC 3.2.1.21). Catalysed by beta-glucosidase: BGLY_3080, BGLY_3081, BGLY_3934.
* Prunasin <=> Amygdalin. Prunasin + D-Glucose <=> Amygdalin + H2O (R02985, EC 3.2.1.21). Catalysed by beta-glucosidase: BGLY_3080, BGLY_3081, BGLY_3934.
* Isoquercitrin <=> Rutin. Rutin + H2O <=> Isoquercitrin + beta-L-Rhamnose (R13063, EC 3.2.1.40). Catalysed by alpha-L-rhamnosidase: BGLY_3078.
* Quercetin <=> Isoquercitrin. Isoquercitrin + H2O <=> Quercetin + beta-D-Glucose (R13065, EC 3.2.1.21). Catalysed by beta-glucosidase: BGLY_3080, BGLY_3081, BGLY_3934.
* 4-Hydroxy-3-methoxy-benzaldehyde <=> Vanillate. 4-Hydroxy-3-methoxy-benzaldehyde + NAD+ + H2O <=> Vanillate + NADH + H+ (R05699, EC 1.2.1.67). Catalysed by vanillin dehydrogenase: yfmT (BGLY_0770).
* Itaconate <=> Itaconyl-CoA. ATP + Itaconate + CoA <=> ADP + Orthophosphate + Itaconyl-CoA (R02404, EC 6.2.1.5). Catalysed by succinyl-CoA synthetase alpha subunit: sucD; succinyl-CoA synthetase beta subunit: sucC.
* Glycerone phosphate <=> Methylglyoxal. Glycerone phosphate <=> Methylglyoxal + Orthophosphate (R01016, EC 4.2.3.3). Catalysed by methylglyoxal synthase: mgsA (BGLY_2657).
* Glycerone phosphate <=> 2-Deoxy-5-keto-D-gluconic acid 6-phosphate. 2-Deoxy-5-keto-D-gluconic acid 6-phosphate <=> 3-Oxopropanoate + Glycerone phosphate (R05378, EC 4.1.2.29). Catalysed by 6-phospho-5-dehydro-2-deoxy-D-gluconate aldolase: iolJ (BGLY_4627).
* 2-Deoxy-5-keto-D-gluconic acid 6-phosphate <=> 2-Deoxy-5-keto-D-gluconic acid. 2-Deoxy-5-keto-D-gluconic acid + ATP <=> 2-Deoxy-5-keto-D-gluconic acid 6-phosphate + ADP (R05661, EC 2.7.1.92). Catalysed by 5-dehydro-2-deoxygluconokinase: iolC (BGLY_4635).
* D-Ribulose 5-phosphate <=> D-Ribulose. ATP + D-Ribulose <=> ADP + D-Ribulose 5-phosphate (R01526, EC 2.7.1.16). Catalysed by L-ribulokinase: araB (BGLY_3415).
* GTP <=> Guanosine 3'-diphosphate 5'-triphosphate. ATP + GTP <=> AMP + Guanosine 3'-diphosphate 5'-triphosphate (R00429, EC 2.7.6.5). Catalysed by GTP diphosphokinase / guanosine-3',5'-bis(diphosphate) 3'-diphosphatase: relA (BGLY_3212); GTP pyrophosphokinase: yjbM (BGLY_1273), ywaC (BGLY_4518).
* Guanosine 3',5'-bis(diphosphate) <=> GDP. Guanosine 3',5'-bis(diphosphate) + H2O <=> GDP + Diphosphate (R00336, EC 3.1.7.2). Catalysed by GTP diphosphokinase / guanosine-3',5'-bis(diphosphate) 3'-diphosphatase: relA.
* GDP <=> GTP. GTP + Pyruvate <=> GDP + Phosphoenolpyruvate (R00430, EC 2.7.1.40). Catalysed by pyruvate kinase: pyk.
* Guanine <=> GMP. GMP + Diphosphate <=> Guanine + 5-Phospho-alpha-D-ribose 1-diphosphate (R01229, EC 2.4.2.22, 2.4.2.8). Catalysed by hypoxanthine phosphoribosyltransferase: hprT (BGLY_0076); xanthine phosphoribosyltransferase: xpt (BGLY_2605).
* Xanthine <=> Xanthosine 5'-phosphate. Xanthosine 5'-phosphate + Diphosphate <=> Xanthine + 5-Phospho-alpha-D-ribose 1-diphosphate (R02142, EC 2.4.2.22, 2.4.2.8). Catalysed by hypoxanthine phosphoribosyltransferase: hprT; xanthine phosphoribosyltransferase: xpt.
* Xanthosine 5'-phosphate <=> Xanthosine. Xanthosine 5'-phosphate + H2O <=> Xanthosine + Orthophosphate (R02719, EC 3.1.3.5). Catalysed by 5'-nucleotidase: BGLY_3808; 2',3'-cyclic-nucleotide 2'-phosphodiesterase / 3'-nucleotidase / 5'-nucleotidase: yfkN.
* Xanthosine <=> Xanthine. Xanthosine + Orthophosphate <=> Xanthine + alpha-D-Ribose 1-phosphate (R02297, EC 2.4.2.1). Catalysed by purine-nucleoside phosphorylase: punA; purine-nucleoside phosphorylase: deoD.
* dGTP <=> dGMP. dGTP + H2O <=> dGMP + Diphosphate (R01855, EC 3.6.1.-). Catalysed by XTP/dITP diphosphohydrolase: BGLY_3301.
* Deoxyguanosine <=> dGMP. ATP + Deoxyguanosine <=> ADP + dGMP (R01967, EC 2.7.1.113). Catalysed by deoxyguanosine kinase: dgk (BGLY_0019).
* Deoxyguanosine <=> dGMP. dGMP + H2O <=> Deoxyguanosine + Orthophosphate (R01968, EC 3.1.3.5). Catalysed by 5'-nucleotidase: BGLY_3808; 2',3'-cyclic-nucleotide 2'-phosphodiesterase / 3'-nucleotidase / 5'-nucleotidase: yfkN.
* Deoxyguanosine <=> Guanine. Deoxyguanosine + Orthophosphate <=> Guanine + 2-Deoxy-D-ribose 1-phosphate (R01969, EC 2.4.2.1). Catalysed by purine-nucleoside phosphorylase: punA; purine-nucleoside phosphorylase: deoD.
* GTP <=> dGTP. GTP + Formate <=> dGTP + CO2 + H2O (R11633, EC 1.1.98.6). Catalysed by ribonucleoside-triphosphate reductase (formate): BGLY_4222.
* Dihydrofolate <=> Folate. Dihydrofolate + NAD+ <=> Folate + NADH + H+ (R02235, EC 1.5.1.3). Catalysed by dihydrofolate reductase: dfrA.
* Folate <=> Tetrahydrofolate. Tetrahydrofolate + 2 NAD+ <=> Folate + 2 NADH + 2 H+ (R00937, EC 1.5.1.3). Catalysed by dihydrofolate reductase: dfrA.
* Tetrahydrofolate <=> 10-Formyltetrahydrofolate. 10-Formyltetrahydrofolate + H2O <=> Formate + Tetrahydrofolate (R00944, EC 3.5.1.10). Catalysed by formyltetrahydrofolate deformylase: purU (BGLY_1402).
* Folinic acid <=> 5,10-Methenyltetrahydrofolate. ATP + Folinic acid + H+ <=> ADP + Orthophosphate + 5,10-Methenyltetrahydrofolate (R02301, EC 6.3.3.2). Catalysed by 5-formyltetrahydrofolate cyclo-ligase: BGLY_2942.
* Tetrahydrofolate <=> 10-Formyltetrahydrofolate. L-Methionyl-tRNA + 10-Formyltetrahydrofolate <=> Tetrahydrofolate + N-Formylmethionyl-tRNA (R03940, EC 2.1.2.9). Catalysed by methionyl-tRNA formyltransferase: fmt (BGLY_1790).
* Tetrahydrofolate <=> 5,10-Methenyltetrahydrofolate. 5'-Phosphoribosylglycinamide + 5,10-Methenyltetrahydrofolate + H2O <=> 5'-Phosphoribosyl-N-formylglycinamide + Tetrahydrofolate (R04326, EC 2.1.2.2). Catalysed by phosphoribosylglycinamide formyltransferase 1: purN.
* Folate <=> Tetrahydrofolate. Tetrahydrofolate + 2 NADP+ <=> Folate + 2 NADPH + 2 H+ (R00940, EC 1.5.1.3). Catalysed by dihydrofolate reductase: dfrA.
* Dihydrofolate <=> Folate. Dihydrofolate + NADP+ <=> Folate + NADPH + H+ (R02236, EC 1.5.1.3). Catalysed by dihydrofolate reductase: dfrA.
* L-Methionine <=> 4-Methylthio-2-oxobutanoic acid. L-Methionine + H2O + Oxygen <=> 4-Methylthio-2-oxobutanoic acid + Ammonia + Hydrogen peroxide (R00648, EC 1.4.3.2). Catalysed by L-amino-acid oxidase: yobN.
* Thiosulfate <=> Sulfite. Thiosulfate + Cyanide ion <=> Sulfite + Thiocyanate (R01931, EC 2.8.1.1). Catalysed by thiosulfate/3-mercaptopyruvate sulfurtransferase: BGLY_0343.
* P1,P4-Bis(5'-adenosyl)tetraphosphate <=> ADP. P1,P4-Bis(5'-adenosyl)tetraphosphate + H2O <=> 2 ADP (R00125, EC 3.6.1.41). Catalysed by bis(5'-nucleosyl)-tetraphosphatase (symmetrical): BGLY_3024.
* Adenosine <=> Adenine. Adenosine + Orthophosphate <=> Adenine + alpha-D-Ribose 1-phosphate (R01561, EC 2.4.2.1). Catalysed by purine-nucleoside phosphorylase: punA; purine-nucleoside phosphorylase: deoD; purine-nucleoside/S-methyl-5'-thioadenosine phosphorylase / adenosine deaminase: BGLY_1751.
* AMP <=> Adenine. AMP + Diphosphate <=> Adenine + 5-Phospho-alpha-D-ribose 1-diphosphate (R00190, EC 2.4.2.7). Catalysed by adenine phosphoribosyltransferase: apt (BGLY_3213).
* dATP <=> dADP. dATP + Pyruvate <=> dADP + Phosphoenolpyruvate (R01138, EC 2.7.1.40). Catalysed by pyruvate kinase: pyk.
* dADP <=> dAMP. ATP + dAMP <=> ADP + dADP (R01547, EC 2.7.4.3). Catalysed by adenylate kinase: adk.
* dAMP <=> Deoxyadenosine. dAMP + H2O <=> Deoxyadenosine + Orthophosphate (R02088, EC 3.1.3.5). Catalysed by 5'-nucleotidase: BGLY_3808; 2',3'-cyclic-nucleotide 2'-phosphodiesterase / 3'-nucleotidase / 5'-nucleotidase: yfkN.
* Deoxyadenosine <=> Adenine. Deoxyadenosine + Orthophosphate <=> Adenine + 2-Deoxy-D-ribose 1-phosphate (R02557, EC 2.4.2.1). Catalysed by purine-nucleoside phosphorylase: punA; purine-nucleoside phosphorylase: deoD.
* dAMP <=> Deoxyadenosine. ATP + Deoxyadenosine <=> ADP + dAMP (R02089, EC 2.7.1.76). Catalysed by deoxyadenosine/deoxycytidine kinase: dck (BGLY_0018).
* ATP <=> dATP. ATP + Formate <=> dATP + CO2 + H2O (R11634, EC 1.1.98.6). Catalysed by ribonucleoside-triphosphate reductase (formate): BGLY_4222.
* Methanesulfonic acid <=> Sulfite. Methanesulfonic acid + Reduced FMN + Oxygen <=> FMN + Sulfite + H2O + Formaldehyde (R10206, EC 1.14.14.34, 1.14.14.5). Catalysed by alkanesulfonate monooxygenase: ssuD (BGLY_0961).
* L-Methionine <=> L-Methionine S-oxide. L-Methionine + Thioredoxin disulfide + H2O <=> L-Methionine S-oxide + Thioredoxin (R02025, EC 1.8.4.14). Catalysed by L-methionine (R)-S-oxide reductase: BGLY_3493.
* Cob(I)yrinate a,c diamide <=> Adenosyl cobyrinate a,c diamide. Cob(I)yrinate a,c diamide + ATP <=> Adenosyl cobyrinate a,c diamide + Triphosphate (R05220, EC 2.5.1.17). Catalysed by cob(I)alamin adenosyltransferase: BGLY_3894.
* 1-(5'-Phosphoribosyl)-5-amino-4-imidazolecarboxamide <=> 5-Amino-4-imidazolecarboxyamide. 1-(5'-Phosphoribosyl)-5-amino-4-imidazolecarboxamide + Diphosphate <=> 5-Amino-4-imidazolecarboxyamide + 5-Phospho-alpha-D-ribose 1-diphosphate (R04378, EC 2.4.2.7). Catalysed by adenine phosphoribosyltransferase: apt.
* Hypoxanthine <=> Adenine. Adenine + H2O <=> Hypoxanthine + Ammonia (R01244, EC 3.5.4.2). Catalysed by adenine deaminase: yerA (BGLY_0733), BGLY_1660.
* Hypoxanthine <=> Deoxyinosine. Deoxyinosine + Orthophosphate <=> Hypoxanthine + 2-Deoxy-D-ribose 1-phosphate (R02748, EC 2.4.2.1). Catalysed by purine-nucleoside phosphorylase: punA; purine-nucleoside phosphorylase: deoD.
* IMP <=> Hypoxanthine. IMP + Diphosphate <=> Hypoxanthine + 5-Phospho-alpha-D-ribose 1-diphosphate (R01132, EC 2.4.2.8). Catalysed by hypoxanthine phosphoribosyltransferase: hprT.
* IMP <=> GMP. IMP + Ammonia + NADP+ <=> GMP + NADPH + H+ (R01134, EC 1.7.1.7). Catalysed by GMP reductase: guaC (BGLY_1229).
* Dimethylallyl diphosphate <=> tRNA containing 6-isopentenyladenosine. Dimethylallyl diphosphate + tRNA adenine <=> Diphosphate + tRNA containing 6-isopentenyladenosine (R01122, EC 2.5.1.75). Catalysed by tRNA dimethylallyltransferase: miaA (BGLY_2171).
* 3-Methyl-2-oxobutanoic acid <=> L-Valine. L-Valine + Pyruvate <=> 3-Methyl-2-oxobutanoic acid + L-Alanine (R01215, EC 2.6.1.66). Catalysed by valine--pyruvate aminotransferase: BGLY_4621.
* 3-Methyl-2-oxobutanoic acid <=> L-Valine. L-Valine + H2O + NAD+ <=> 3-Methyl-2-oxobutanoic acid + Ammonia + NADH + H+ (R01434, EC 1.4.1.9). Catalysed by leucine dehydrogenase: ldh2 (BGLY_2863).
* 3-Methyl-2-oxobutanoic acid <=> [Dihydrolipoyllysine-residue (2-methylpropanoyl)transferase] S-(2-methylpropanoyl)dihydrolipoyllysine. 3-Methyl-2-oxobutanoic acid + Enzyme N6-(lipoyl)lysine <=> [Dihydrolipoyllysine-residue (2-methylpropanoyl)transferase] S-(2-methylpropanoyl)dihydrolipoyllysine + CO2 (R01701, EC 1.2.4.4). Catalysed by 2-oxoisovalerate dehydrogenase E1 component subunit alpha: bfmBAA; 2-oxoisovalerate dehydrogenase E1 component subunit beta: bfmBAB.
* 2-Oxobutanoate <=> Propanoyl-CoA. 2-Oxobutanoate + CoA <=> Propanoyl-CoA + Formate (R06987, EC 2.3.1.54). Catalysed by formate C-acetyltransferase: BGLY_2315.
* 2-Oxobutanoate <=> 2-(alpha-Hydroxypropyl)thiamine diphosphate. 2-Oxobutanoate + Thiamin diphosphate <=> 2-(alpha-Hydroxypropyl)thiamine diphosphate + CO2 (R10996, EC 1.2.4.4). Catalysed by 2-oxoisovalerate dehydrogenase E1 component subunit alpha: bfmBAA; 2-oxoisovalerate dehydrogenase E1 component subunit beta: bfmBAB.
* 2-(alpha-Hydroxypropyl)thiamine diphosphate <=> Enzyme N6-(S-propyldihydrolipoyl)lysine. 2-(alpha-Hydroxypropyl)thiamine diphosphate + Enzyme N6-(lipoyl)lysine <=> Enzyme N6-(S-propyldihydrolipoyl)lysine + Thiamin diphosphate (R10997, EC 1.2.4.4). Catalysed by 2-oxoisovalerate dehydrogenase E1 component subunit alpha: bfmBAA; 2-oxoisovalerate dehydrogenase E1 component subunit beta: bfmBAB.
* (S)-3-Methyl-2-oxopentanoic acid <=> L-Isoleucine. L-Isoleucine + NAD+ + H2O <=> (S)-3-Methyl-2-oxopentanoic acid + Ammonia + NADH + H+ (R02196, EC 1.4.1.9). Catalysed by leucine dehydrogenase: ldh2.
* (S)-3-Methyl-2-oxopentanoic acid <=> [Dihydrolipoyllysine-residue (2-methylpropanoyl)transferase] S-(2-methylbutanoyl)dihydrolipoyllysine. (S)-3-Methyl-2-oxopentanoic acid + Enzyme N6-(lipoyl)lysine <=> [Dihydrolipoyllysine-residue (2-methylpropanoyl)transferase] S-(2-methylbutanoyl)dihydrolipoyllysine + CO2 (R04225, EC 1.2.4.4). Catalysed by 2-oxoisovalerate dehydrogenase E1 component subunit alpha: bfmBAA; 2-oxoisovalerate dehydrogenase E1 component subunit beta: bfmBAB.
* (S)-2-Methylbutanoyl-CoA <=> [Dihydrolipoyllysine-residue (2-methylpropanoyl)transferase] S-(2-methylbutanoyl)dihydrolipoyllysine. (S)-2-Methylbutanoyl-CoA + Enzyme N6-(dihydrolipoyl)lysine <=> CoA + [Dihydrolipoyllysine-residue (2-methylpropanoyl)transferase] S-(2-methylbutanoyl)dihydrolipoyllysine (R03174, EC 2.3.1.168). Catalysed by 2-oxoisovalerate dehydrogenase E2 component (dihydrolipoyl transacylase): bkdB.
* alpha-D-Glucose <=> D-Fructose (R00878, EC 5.3.1.5). Catalysed by xylose isomerase: xylA (BGLY_4445).
* D-Fructose <=> D-Fructose 6-phosphate. ATP + D-Fructose <=> ADP + D-Fructose 6-phosphate (R00760, EC 2.7.1.4). Catalysed by fructokinase: BGLY_3918, BGLY_4569.
* D-Fructose 1-phosphate <=> Glycerone phosphate. D-Fructose 1-phosphate <=> Glycerone phosphate + D-Glyceraldehyde (R02568, EC 4.1.2.13). Catalysed by fructose-bisphosphate aldolase, class II: fbaA.
* D-Fructose 1-phosphate <=> D-Fructose 1,6-bisphosphate. ATP + D-Fructose 1-phosphate <=> ADP + D-Fructose 1,6-bisphosphate (R13203, EC 2.7.1.56). Catalysed by 1-phosphofructokinase: fruK (BGLY_1647), BGLY_4576.
* D-Mannose <=> D-Mannose 6-phosphate. Protein N(pi)-phospho-L-histidine + D-Mannose <=> Protein histidine + D-Mannose 6-phosphate (R02630, EC 2.7.1.191). Catalysed by mannose PTS system EIIBCA component: manP (BGLY_2333).
* D-Fructose <=> D-Fructose 1-phosphate. Protein N(pi)-phospho-L-histidine + D-Fructose <=> Protein histidine + D-Fructose 1-phosphate (R03232, EC 2.7.1.202). Catalysed by fructose PTS system EIIA component: BGLY_3941; fructose PTS system EIIBC or EIIC component: fruA (BGLY_1648), BGLY_3940.
* alpha-D-Glucose <=> beta-D-Glucose (R01602, EC 5.1.3.3). Catalysed by aldose 1-epimerase: BGLY_1073.
* beta-D-Glucose <=> beta-D-Glucose 6-phosphate. ATP + beta-D-Glucose <=> ADP + beta-D-Glucose 6-phosphate (R01600, EC 2.7.1.2). Catalysed by glucokinase: glcK.
* alpha-D-Glucose <=> Dextrin. Dextrin + H2O <=> D-Glucose + Dextrin (R01791, EC 3.2.1.10). Catalysed by oligo-1,6-glucosidase: malL (BGLY_0693).
* alpha-D-Glucose 6-phosphate <=> alpha-D-Glucose. Protein N(pi)-phospho-L-histidine + D-Glucose <=> Protein histidine + alpha-D-Glucose 6-phosphate (R02738, EC 2.7.1.199). Catalysed by sugar PTS system EIIA component: ypqE (BGLY_2630); glucose PTS system EIICBA or EIICB component: ptsG (BGLY_1589).
* CTP <=> CMP. CTP + H2O <=> CMP + Diphosphate (R00515, EC 3.6.1.-). Catalysed by nucleoside triphosphate pyrophosphatase: maf (BGLY_3262).
* CMP <=> Cytidine. CMP + H2O <=> Cytidine + Orthophosphate (R00511, EC 3.1.3.5). Catalysed by 5'-nucleotidase: BGLY_3808; 2',3'-cyclic-nucleotide 2'-phosphodiesterase / 3'-nucleotidase / 5'-nucleotidase: yfkN.
* Cytidine <=> Uridine. Cytidine + H2O <=> Uridine + Ammonia (R01878, EC 3.5.4.5). Catalysed by cytidine deaminase: BGLY_2503, BGLY_2986.
* Cytidine <=> Cytosine. Cytidine + Orthophosphate <=> Cytosine + alpha-D-Ribose 1-phosphate (R02296, EC 2.4.2.2). Catalysed by pyrimidine-nucleoside phosphorylase: pdp.
* CMP <=> Cytidine. ATP + Cytidine <=> ADP + CMP (R00513, EC 2.7.1.48). Catalysed by uridine kinase: udk (BGLY_3180).
* CMP <=> Cytidine. UTP + Cytidine <=> UDP + CMP (R00516). Catalysed by uridine kinase: udk.
* CMP <=> Cytidine. GTP + Cytidine <=> GDP + CMP (R00517, EC 2.7.1.48). Catalysed by uridine kinase: udk.
* CMP <=> Cytidine. dATP + Cytidine <=> dADP + CMP (R01548). Catalysed by uridine kinase: udk.
* CMP <=> Cytidine. dGTP + Cytidine <=> dGDP + CMP (R02091). Catalysed by uridine kinase: udk.
* CMP <=> Cytidine. dCTP + Cytidine <=> dCDP + CMP (R02371). Catalysed by uridine kinase: udk.
* CMP <=> Cytidine. dUTP + Cytidine <=> dUDP + CMP (R02372). Catalysed by uridine kinase: udk.
* CDP <=> CMP. ATP + CMP <=> ADP + CDP (R00512, EC 2.7.4.25). Catalysed by CMP/dCMP kinase: cmk (BGLY_2700).
* dUDP <=> dUMP. ATP + dUMP <=> ADP + dUDP (R02098, EC 2.7.4.9). Catalysed by dTMP kinase: tmk.
* dUMP <=> dCMP. dCMP + H2O <=> dUMP + Ammonia (R01663, EC 3.5.4.12). Catalysed by dCMP deaminase: comEB (BGLY_3019).
* dUTP <=> UTP. UTP + Formate <=> dUTP + CO2 + H2O (R11635, EC 1.1.98.6). Catalysed by ribonucleoside-triphosphate reductase (formate): BGLY_4222.
* CTP <=> dCTP. CTP + Formate <=> dCTP + CO2 + H2O (R11636, EC 1.1.98.6). Catalysed by ribonucleoside-triphosphate reductase (formate): BGLY_4222.
* L-Lysine <=> (3S)-3,6-Diaminohexanoate (R00461, EC 5.4.3.2). Catalysed by lysine 2,3-aminomutase: kamA (BGLY_2547).
* D-Lysine <=> 6-Amino-2-oxohexanoate. D-Lysine + 2-Oxo acid <=> 6-Amino-2-oxohexanoate + D-Amino acid (R02851, EC 2.6.1.21). Catalysed by D-alanine transaminase: BGLY_1071.
* L-Serine <=> D-Serine (R00589, EC 5.1.1.10). Catalysed by amino-acid racemase: BGLY_0227.
* L-Serine <=> Dehydroalanine. L-Serine <=> Dehydroalanine + H2O (R00590, EC 4.3.1.17). Catalysed by L-serine dehydratase: sdaAB, sdaAA.
* L-Serine <=> 5,10-Methylenetetrahydromethanopterin. L-Serine + 5,6,7,8-Tetrahydromethanopterin <=> 5,10-Methylenetetrahydromethanopterin + Glycine + H2O (R09099, EC 2.1.2.1). Catalysed by glycine hydroxymethyltransferase: glyA.
* Chitobiose <=> N-Acetyl-D-glucosamine. Chitobiose + H2O <=> 2 N-Acetyl-D-glucosamine (R00022, EC 3.2.1.52). Catalysed by beta-N-acetylhexosaminidase: BGLY_0171.
* Uroporphyrinogen I <=> Coproporphyrinogen I. Uroporphyrinogen I <=> Coproporphyrinogen I + 4 CO2 (R04972, EC 4.1.1.37). Catalysed by uroporphyrinogen decarboxylase: hemE.
* Heme <=> Heme O. Heme + H2O + trans,trans-Farnesyl diphosphate <=> Heme O + Diphosphate (R07411, EC 2.5.1.141). Catalysed by heme o synthase: BGLY_0772, ctaB (BGLY_1697).
* Heme O <=> Heme A. Heme O + H2O + 2 Acceptor <=> Heme A + 2 Reduced acceptor (R07412, EC 1.17.99.9). Catalysed by heme a synthase: ctaA (BGLY_1696).
* Hydroxyproline <=> L-1-Pyrroline-3-hydroxy-5-carboxylate. Hydroxyproline + NAD+ <=> L-1-Pyrroline-3-hydroxy-5-carboxylate + NADH + H+ (R03291, EC 1.5.1.2). Catalysed by pyrroline-5-carboxylate reductase: BGLY_1384, proH, BGLY_2823.
* Hydroxyproline <=> L-1-Pyrroline-3-hydroxy-5-carboxylate. Hydroxyproline + NADP+ <=> L-1-Pyrroline-3-hydroxy-5-carboxylate + NADPH + H+ (R03293, EC 1.5.1.2). Catalysed by pyrroline-5-carboxylate reductase: BGLY_1384, proH, BGLY_2823.
* alpha-D-Ribose 1-phosphate <=> D-Ribose 5-phosphate (R01057, EC 5.4.2.2, 5.4.2.7). Catalysed by phosphoglucomutase: pgcA; phosphopentomutase: deoB (BGLY_2765).
* UMP <=> UTP. UTP + H2O <=> UMP + Diphosphate (R00662, EC 3.6.1.-). Catalysed by nucleoside triphosphate pyrophosphatase: maf.
* UMP <=> Uridine. UMP + H2O <=> Uridine + Orthophosphate (R00963, EC 3.1.3.5). Catalysed by 5'-nucleotidase: BGLY_3808; 2',3'-cyclic-nucleotide 2'-phosphodiesterase / 3'-nucleotidase / 5'-nucleotidase: yfkN.
* UMP <=> Uracil. UMP + Diphosphate <=> Uracil + 5-Phospho-alpha-D-ribose 1-diphosphate (R00966, EC 2.4.2.9). Catalysed by uracil phosphoribosyltransferase: upp (BGLY_4339); pyrimidine operon attenuation protein / uracil phosphoribosyltransferase: pyrR (BGLY_1761).
* UMP <=> Uridine. UTP + Uridine <=> UDP + UMP (R00967). Catalysed by uridine kinase: udk.
* UMP <=> Uridine. GTP + Uridine <=> GDP + UMP (R00968, EC 2.7.1.48). Catalysed by uridine kinase: udk.
* UMP <=> Uridine. ITP + Uridine <=> IDP + UMP (R00970). Catalysed by uridine kinase: udk.
* UMP <=> Uridine. dGTP + Uridine <=> dGDP + UMP (R01880). Catalysed by uridine kinase: udk.
* UMP <=> Uridine. dTTP + Uridine <=> dTDP + UMP (R02097). Catalysed by uridine kinase: udk.
* UMP <=> Uridine. dCTP + Uridine <=> dCDP + UMP (R02327). Catalysed by uridine kinase: udk.
* UMP <=> Uridine. dUTP + Uridine <=> dUDP + UMP (R02332). Catalysed by uridine kinase: udk.
* Thiamin diphosphate <=> Thiamin monophosphate. Thiamin diphosphate + H2O <=> Thiamin monophosphate + Orthophosphate (R00615, EC 3.6.1.-). Catalysed by ribosome biogenesis GTPase / thiamine phosphate phosphatase: BGLY_1199, cpgA.
* Thiamin diphosphate <=> Thiamin triphosphate. Thiamin diphosphate + ADP <=> Thiamin triphosphate + AMP (R11319, EC 2.7.4.3). Catalysed by adenylate kinase: adk.
* Inositol 1-phosphate <=> myo-Inositol. Inositol 1-phosphate + H2O <=> myo-Inositol + Orthophosphate (R01185, EC 3.1.3.25). Catalysed by myo-inositol-1(or 4)-monophosphatase: yktc1, suhB.
* myo-Inositol <=> 2,4,6/3,5-Pentahydroxycyclohexanone. myo-Inositol + NAD+ <=> 2,4,6/3,5-Pentahydroxycyclohexanone + NADH + H+ (R01183, EC 1.1.1.18). Catalysed by myo-inositol 2-dehydrogenase / D-chiro-inositol 1-dehydrogenase: iolG (BGLY_4630).
* 2,4,6/3,5-Pentahydroxycyclohexanone <=> 3D-3,5/4-Trihydroxycyclohexane-1,2-dione. 2,4,6/3,5-Pentahydroxycyclohexanone <=> 3D-3,5/4-Trihydroxycyclohexane-1,2-dione + H2O (R02782, EC 4.2.1.44). Catalysed by inosose dehydratase: BGLY_1322, iolE (BGLY_4633).
* 3D-3,5/4-Trihydroxycyclohexane-1,2-dione <=> 5-Deoxy-D-glucuronate. 3D-3,5/4-Trihydroxycyclohexane-1,2-dione + H2O <=> 5-Deoxy-D-glucuronate (R08603, EC 3.7.1.22). Catalysed by 3D-(3,5/4)-trihydroxycyclohexane-1,2-dione acylhydrolase (decyclizing): iolD (BGLY_4634).
* 5-Deoxy-D-glucuronate <=> 2-Deoxy-5-keto-D-gluconic acid (R08503, EC 5.3.1.30). Catalysed by 5-deoxy-glucuronate isomerase: iolB (BGLY_4636).
* Links Menaquinol and Menaquinone. 2 Menaquinol + Oxygen + n H+ <=> 2 Menaquinone + 2 H2O + n H+ (R09492, EC 7.1.1.5). Catalysed by cytochrome aa3-600 menaquinol oxidase subunit II: qoxA (BGLY_4438); cytochrome aa3-600 menaquinol oxidase subunit I: qoxB (BGLY_4437); cytochrome aa3-600 menaquinol oxidase subunit III: qoxC (BGLY_4436); cytochrome aa3-600 menaquinol oxidase subunit IV: qoxD (BGLY_4435).
* Menaquinone <=> Menaquinol. Menaquinone + H+ + NADH <=> Menaquinol + NAD+ (R02964, EC 1.6.5.2). Catalysed by NAD(P)H dehydrogenase (quinone): BGLY_0888; NAD(P)H dehydrogenase (quinone): BGLY_0982; NAD(P)H dehydrogenase (quinone): BGLY_2456.
* 4-Hydroxybenzoate <=> 3,4-Dihydroxybenzoate. 4-Hydroxybenzoate + Oxygen + NADPH + H+ <=> 3,4-Dihydroxybenzoate + NADP+ + H2O (R01298, EC 1.14.13.2). Catalysed by p-hydroxybenzoate 3-monooxygenase: BGLY_4393.
* 2-Polyprenyl-6-methoxy-1,4-benzoquinone <=> 2-Polyprenyl-3-methyl-6-methoxy-1,4-benzoquinone. 2-Polyprenyl-6-methoxy-1,4-benzoquinone + S-Adenosyl-L-methionine <=> 2-Polyprenyl-3-methyl-6-methoxy-1,4-benzoquinone + S-Adenosyl-L-homocysteine (R08774). Catalysed by demethylmenaquinone methyltransferase / 2-methoxy-6-polyprenyl-1,4-benzoquinol methylase: menG.
* Links Ubiquinol and Ubiquinone. 2 Ubiquinol + Oxygen + 4 H+ <=> 2 Ubiquinone + 2 H2O + 4 H+ (R11325, EC 7.1.1.7). Catalysed by cytochrome bd ubiquinol oxidase subunit I: ythA (BGLY_3623), cydA (BGLY_4472); cytochrome bd ubiquinol oxidase subunit II: BGLY_3624, cydB (BGLY_4473).
* L-Homocysteine <=> Hydrogen sulfide. L-Homocysteine + H2O <=> Hydrogen sulfide + Ammonia + 2-Oxobutanoate (R01283, EC 4.4.1.2). Catalysed by cystathionine gamma-lyase / homocysteine desulfhydrase: mccB.
* meso-2,6-Diaminoheptanedioate <=> UDP-N-acetylmuramoyl-L-alanyl-gamma-D-glutamyl-meso-2,6-diaminopimelate. ATP + UDP-N-acetylmuramoyl-L-alanyl-D-glutamate + meso-2,6-Diaminoheptanedioate <=> ADP + Orthophosphate + UDP-N-acetylmuramoyl-L-alanyl-gamma-D-glutamyl-meso-2,6-diaminopimelate (R02788, EC 6.3.2.13). Catalysed by UDP-N-acetylmuramoyl-L-alanyl-D-glutamate--2,6-diaminopimelate ligase: murE (BGLY_1731).
* UDP-N-acetylmuramoyl-L-alanyl-gamma-D-glutamyl-meso-2,6-diaminopimelate <=> UDP-N-acetylmuramoyl-L-alanyl-D-glutamyl-6-carboxy-L-lysyl-D-alanyl-D-alanine. ATP + UDP-N-acetylmuramoyl-L-alanyl-gamma-D-glutamyl-meso-2,6-diaminopimelate + D-Alanyl-D-alanine <=> ADP + Orthophosphate + UDP-N-acetylmuramoyl-L-alanyl-D-glutamyl-6-carboxy-L-lysyl-D-alanyl-D-alanine (R04617, EC 6.3.2.10). Catalysed by UDP-N-acetylmuramoyl-tripeptide--D-alanyl-D-alanine ligase: murF (BGLY_0564).
* UDP-N-acetylmuramoyl-L-alanyl-D-glutamyl-6-carboxy-L-lysyl-D-alanyl-D-alanine <=> Undecaprenyl-diphospho-N-acetylmuramoyl-L-alanyl-D-glutamyl-meso-2,6-diaminopimeloyl-D-alanyl-D-alanine. UDP-N-acetylmuramoyl-L-alanyl-D-glutamyl-6-carboxy-L-lysyl-D-alanyl-D-alanine + di-trans,poly-cis-Undecaprenyl phosphate <=> UMP + Undecaprenyl-diphospho-N-acetylmuramoyl-L-alanyl-D-glutamyl-meso-2,6-diaminopimeloyl-D-alanyl-D-alanine (R05630, EC 2.7.8.13). Catalysed by phospho-N-acetylmuramoyl-pentapeptide-transferase: mraY (BGLY_1732).
* Undecaprenyl-diphospho-N-acetylmuramoyl-L-alanyl-D-glutamyl-meso-2,6-diaminopimeloyl-D-alanyl-D-alanine <=> Undecaprenyl-diphospho-N-acetylmuramoyl-(N-acetylglucosamine)-L-alanyl-D-glutamyl-meso-2,6-diaminopimeloyl-D-alanyl-D-alanine. Undecaprenyl-diphospho-N-acetylmuramoyl-L-alanyl-D-glutamyl-meso-2,6-diaminopimeloyl-D-alanyl-D-alanine + UDP-N-acetyl-alpha-D-glucosamine <=> Undecaprenyl-diphospho-N-acetylmuramoyl-(N-acetylglucosamine)-L-alanyl-D-glutamyl-meso-2,6-diaminopimeloyl-D-alanyl-D-alanine + UDP (R05032, EC 2.4.1.227). Catalysed by UDP-N-acetylglucosamine--N-acetylmuramyl-(pentapeptide) pyrophosphoryl-undecaprenol N-acetylglucosamine transferase: murG (BGLY_1735).
* Sucrose <=> D-Glucose + D-Fructose. Sucrose + H2O <=> D-Fructose + D-Glucose (R00801, EC 3.2.1.10, 3.2.1.20, 3.2.1.26). Catalysed by oligo-1,6-glucosidase: malL; alpha-glucosidase: BGLY_3694; beta-fructofuranosidase: sacA (BGLY_4420), BGLY_4570.
* D-Glucose <=> Sucrose. D-Glucose + Levan <=> Sucrose + Levan (R05140, EC 2.4.1.10). Catalysed by levansucrase: sacB (BGLY_4101).
* alpha,alpha'-Trehalose 6-phosphate <=> D-Glucose. H2O + alpha,alpha'-Trehalose 6-phosphate <=> D-Glucose + D-Glucose 6-phosphate (R00837, EC 3.2.1.122, 3.2.1.93). Catalysed by trehalose-6-phosphate hydrolase: treA (BGLY_0815); maltose-6'-phosphate glucosidase: glvA (BGLY_0874).
* Cellobiose <=> D-Glucose. Cellobiose + H2O <=> 2 D-Glucose (R00306, EC 3.2.1.21). Catalysed by beta-glucosidase: BGLY_3080, BGLY_3081, BGLY_3934.
* Cellulose <=> Cellodextrin. Cellulose + H2O <=> Cellulose + Cellodextrin (R11307, EC 3.2.1.4). Catalysed by endoglucanase: celA (BGLY_1874), BGLY_1876, bglC2 (BGLY_2367).
* Cellodextrin <=> Cellobiose. Cellodextrin + (n-2) H2O <=> (n-2) D-Glucose + Cellobiose (R02887, EC 3.2.1.21). Catalysed by beta-glucosidase: BGLY_3080, BGLY_3081, BGLY_3934.
* Cellodextrin <=> Cellobiose (R11308, EC 3.2.1.4). Catalysed by endoglucanase: celA, BGLY_1876, bglC2.
* beta-D-Glucoside <=> D-Glucose. beta-D-Glucoside + H2O <=> D-Glucose + ROH (R03527, EC 3.2.1.21). Catalysed by beta-glucosidase: BGLY_3080, BGLY_3081, BGLY_3934.
* D-Glucuronolactone <=> D-Glucarate. D-Glucuronolactone + NAD+ + 2 H2O <=> D-Glucarate + NADH + H+ (R02957, EC 1.2.1.3). Catalysed by aldehyde dehydrogenase (NAD+): dhaS.
* D-Glucarate <=> 5-Dehydro-4-deoxy-D-glucarate. D-Glucarate <=> 5-Dehydro-4-deoxy-D-glucarate + H2O (R02752, EC 4.2.1.40). Catalysed by glucarate dehydratase: gudD (BGLY_0291).
